A KEGG organism pathway
Organism: Yersinia pestis Shasta (Prokaryotes > Bacteria > Enterobacteria > Yersinia)
Genes are placed on KEGG's reference pathway by orthology. The organism may not use every step.

[Reaction sequence 1 (genes listed for only part of it)]
1. L-Glutamate => 4-Aminobutanoate. Reaction R00261. No gene is listed for this step.
2. 4-Aminobutanoate <=> Succinate semialdehyde. 4-Aminobutanoate + 2-Oxoglutarate <=> Succinate semialdehyde + L-Glutamate (R01648, EC 2.6.1.19). Catalysed by 4-aminobutyrate aminotransferase: gabT (BZ15_686).
3. Succinate semialdehyde => Succinate. Succinate semialdehyde + NAD+ + H2O <=> Succinate + NADH + H+ (R00713, EC 1.2.1.16). Catalysed by succinate-semialdehyde dehydrogenase / glutarate-semialdehyde dehydrogenase: gabD (BZ15_2264), BZ15_4131. Alternatively: Succinate semialdehyde + NADP+ + H2O <=> Succinate + NADPH + H+ (R00714, EC 1.2.1.16, 1.2.1.79). Catalysed by succinate-semialdehyde dehydrogenase / glutarate-semialdehyde dehydrogenase: gabD, BZ15_4131.

[Further reactions]
* Acetoacetyl-CoA + Acetyl-CoA => (S)-3-Hydroxy-3-methylglutaryl-CoA. (S)-3-Hydroxy-3-methylglutaryl-CoA + CoA <=> Acetyl-CoA + H2O + Acetoacetyl-CoA (R01978, EC 2.3.3.10). Catalysed by hydroxymethylglutaryl-CoA synthase: BZ15_2095.
* Succinate <=> Fumarate. Quinone + Succinate <=> Hydroquinone + Fumarate (R02164, EC 1.3.5.1). Catalysed by succinate dehydrogenase flavoprotein subunit: sdhA (BZ15_2452); succinate dehydrogenase iron-sulfur subunit: sdhB (BZ15_2451); succinate dehydrogenase cytochrome b subunit: sdhC (BZ15_2454); succinate dehydrogenase membrane anchor subunit: sdhD (BZ15_2453); succinate dehydrogenase flavoprotein subunit: frdA (BZ15_3212); succinate dehydrogenase iron-sulfur subunit: frdB (BZ15_3213); succinate dehydrogenase subunit C: frdC (BZ15_3214); succinate dehydrogenase subunit D: frdD (BZ15_3215).
* (R)-Malate <=> Pyruvate. (R)-Malate + NAD+ <=> Pyruvate + CO2 + NADH + H+ (R00215, EC 1.1.1.83). Catalysed by tartrate dehydrogenase/decarboxylase / D-malate dehydrogenase: BZ15_1037.
* Pyruvate => Acetyl-CoA. Acetyl-CoA + Formate <=> CoA + Pyruvate (R00212, EC 2.3.1.54). Catalysed by formate C-acetyltransferase: pflB (BZ15_2170).
* Pyruvate => (S)-2-Acetolactate. (S)-2-Acetolactate + CO2 <=> 2 Pyruvate (R00226, EC 2.2.1.6). Catalysed by acetolactate synthase I/II/III large subunit: ilvB (BZ15_1232), ilvB (BZ15_3032), ilvB (BZ15_3811); acetolactate synthase I/III small subunit: ilvN (BZ15_1231), ilvN (BZ15_3031); acetolactate synthase II small subunit: ilvM (BZ15_3812).
* Pyruvate => Acetyl-CoA. 2 Reduced ferredoxin + Acetyl-CoA + CO2 + 2 H+ <=> 2 Oxidized ferredoxin + Pyruvate + CoA (R01196, EC 1.2.7.1). Catalysed by pyruvate-ferredoxin/flavodoxin oxidoreductase: nifJ (BZ15_1194).
* Butanal => Butanoyl-CoA. Butanal + CoA + NAD+ <=> Butanoyl-CoA + NADH + H+ (R01172, EC 1.2.1.10). Catalysed by acetaldehyde dehydrogenase / alcohol dehydrogenase: adhE (BZ15_1359).
* Crotonoyl-CoA => Butanoyl-CoA. Butanoyl-CoA + NAD+ <=> Crotonoyl-CoA + NADH + H+ (R01171, EC 1.3.1.44). Catalysed by enoyl-[acyl-carrier protein] reductase / trans-2-enoyl-CoA reductase (NAD+): BZ15_3598.
* Crotonoyl-CoA <=> (S)-3-Hydroxybutanoyl-CoA. (S)-3-Hydroxybutanoyl-CoA <=> Crotonoyl-CoA + H2O (R03026, EC 4.2.1.17). Catalysed by 3-hydroxyacyl-CoA dehydrogenase / enoyl-CoA hydratase / 3-hydroxybutyryl-CoA epimerase: fadJ (BZ15_778); 3-hydroxyacyl-CoA dehydrogenase / enoyl-CoA hydratase / 3-hydroxybutyryl-CoA epimerase / enoyl-CoA isomerase: fadB (BZ15_3950).
* (S)-3-Hydroxybutanoyl-CoA <=> Acetoacetyl-CoA. (S)-3-Hydroxybutanoyl-CoA + NAD+ <=> Acetoacetyl-CoA + NADH + H+ (R01975, EC 1.1.1.35). Catalysed by 3-hydroxyacyl-CoA dehydrogenase / enoyl-CoA hydratase / 3-hydroxybutyryl-CoA epimerase: fadJ; 3-hydroxyacyl-CoA dehydrogenase / enoyl-CoA hydratase / 3-hydroxybutyryl-CoA epimerase / enoyl-CoA isomerase: fadB.
* (S)-3-Hydroxybutanoyl-CoA <=> (R)-3-Hydroxybutanoyl-CoA (R03276, EC 5.1.2.3). Catalysed by 3-hydroxyacyl-CoA dehydrogenase / enoyl-CoA hydratase / 3-hydroxybutyryl-CoA epimerase: fadJ; 3-hydroxyacyl-CoA dehydrogenase / enoyl-CoA hydratase / 3-hydroxybutyryl-CoA epimerase / enoyl-CoA isomerase: fadB.

Name of this pathway: Butanoate metabolism - Yersinia pestis Shasta
KEGG pathway ypv00650
Class: Metabolism > Carbohydrate metabolism
